# Thiamine metabolism - Mycoplasmoides gallisepticum NY01_2001.047-5-1P
KEGG pathway mgt00730
Organism: Mycoplasmoides gallisepticum NY01_2001.047-5-1P (Prokaryotes > Bacteria > Mycoplasmatota > Mycoplasmoides)
Derived from the reference map by orthology, which does not show that the pathway is active here.
Class: Metabolism > Metabolism of cofactors and vitamins

Reactions:
* Adenylyl-[sulfur-carrier protein] => Thiocarboxy-[sulfur-carrier protein]. [Enzyme]-S-sulfanylcysteine + Adenylyl-[sulfur-carrier protein] + Reduced acceptor <=> AMP + Thiocarboxy-[sulfur-carrier protein] + [Enzyme]-cysteine + Acceptor (R07461, EC 2.8.1.4). Catalysed by tRNA uracil 4-sulfurtransferase: thiI (HFMG01NYA_3800).
* Thiamin monophosphate => Thiamine. Thiamin monophosphate + H2O <=> Thiamine + Orthophosphate (R02135, EC 3.1.3.100). Catalysed by ribosome biogenesis GTPase / thiamine phosphate phosphatase: rsgA (HFMG01NYA_4953).
* Thiamin diphosphate => Thiamin monophosphate. Thiamin diphosphate + H2O <=> Thiamin monophosphate + Orthophosphate (R00615, EC 3.6.1.-). Catalysed by ribosome biogenesis GTPase / thiamine phosphate phosphatase: rsgA.
* Thiamin diphosphate => Thiamin triphosphate. Thiamin diphosphate + ADP <=> Thiamin triphosphate + AMP (R11319, EC 2.7.4.3). Catalysed by adenylate kinase: adk (HFMG01NYA_0461).
